AGORA2 Clostridium botulinum CDC66177: Nucleotide sugar metabolism
Organism: Clostridium botulinum CDC66177
4 reactions and 11 genes.

1. CDP-3,6-dideoxy-D-glucose 2-epimerase (DDOGE)
   CDP-3,6-dideoxy-D-glucose <=> CDP-3,6-dideoxy-D-mannose  (cytosol)
   Genes: WP_017353574.1 or WP_012424203.1 or WP_017353811.1 or B710_RS0112915

2. Glucose-1-Phosphate Thymidylyltransferase (G1PTT), EC 2.7.7.24
   dTTP + D-Glucose 1-phosphate + H+ => dTDP-glucose(2-) + Diphosphate  (cytosol)
   Genes: WP_017353344.1 or B710_RS0110850

3. DTDPglucose 4, 6-Dehydratase (TDPGDH), EC 4.2.1.46
   dTDP-glucose(2-) => dTDP-4-dehydro-6-deoxy-alpha-D-glucose(2-) + H2O  (cytosol)
   Genes: B710_RS0110860 or WP_017353346.1 or B710_RS0116905

4. ATP:D-ribose-5-phosphate 1-phosphotransferase (R5PPT)
   ATP + alpha-D-Ribose 5-phosphate <=> ADP + H+ + D-Ribose 1,5-bisphosphate  (cytosol)
   Genes: B710_RS0112960 or WP_017353577.1

Genes: WP_017353574.1, WP_012424203.1, WP_017353811.1, B710_RS0112915, WP_017353344.1, B710_RS0110850, B710_RS0112960, WP_017353577.1, B710_RS0110860, WP_017353346.1, B710_RS0116905